# Phosphotransferase system (PTS) - Brevundimonas sp. GW460-12-10-14-LB2
KEGG pathway brg02060
Organism: Brevundimonas sp. GW460-12-10-14-LB2 (Prokaryotes > Bacteria > Alphaproteobacteria > Brevundimonas)
Genes are placed on KEGG's reference pathway by orthology. The organism may not use every step.
Class: Environmental Information Processing > Membrane transport

## Interactions and regulation (reference wiring, genes placed by orthology)
Key: -> activation, -| inhibition, => induced expression, =| repressed expression, --- binding, -+- dissociation, ..> indirect effect, -/- lost interaction, ... state change.
A4249_12150 [ptsH] -> A4249_12155 [manXa] (phosphorylation)
A4249_12155 [manXa] is linked to D-Mannose 6-phosphate (relation type not given)
D-Mannose is linked to A4249_12155 [manXa] (relation type not given)
Nitrogen is linked to A4249_16090 [ptsN] (relation type not given)

## Genes
A4249_12150: serine kinase [K02784]
A4249_12155: PTS fructose transporter subunit IIA [K02793; EC 2.7.1.191]
A4249_14490: peptidase [K08484; EC 2.7.3.9]
A4249_16090: transcriptional regulator [K02806; EC 2.7.1.-]
